Cardiolipin Biosynthesis CL(i-15:0/i-20:0/22:0/a-25:0) (SMP0480320)

Organism: Homo sapiens
Category: Metabolite Pathway / Metabolic

Summary
Cardiolipin (CL) is an important component of the inner mitochondrial membrane where it constitutes about 20% of the total lipid composition. It is essential for the optimal function of numerous enzymes that are involved in mitochondrial energy metabolism (Wikipedia). Cardiolipin biosynthesis occurs mainly in the mitochondria, but there also exists an alternative synthesis route for CDP-diacylglycerol that takes place in the endoplasmic reticulum. This second route may supplement this pathway. All membrane-localized enzymes are coloured dark green in the image. First, dihydroxyacetone phosphate (or glycerone phosphate) from glycolysis is used by the cytosolic enzyme glycerol-3-phosphate dehydrogenase [NAD(+)] to synthesize sn-glycerol 3-phosphate. Second, the mitochondrial outer membrane enzyme glycerol-3-phosphate acyltransferase esterifies an acyl-group to the sn-1 position of sn-glycerol 3-phosphate to form 1-acyl-sn-glycerol 3-phosphate (lysophosphatidic acid or LPA). Third, the enzyme 1-acyl-sn-glycerol-3-phosphate acyltransferase converts LPA into phosphatidic acid (PA or 1,2-diacyl-sn-glycerol 3-phosphate) by esterifying an acyl-group to the sn-2 position of the glycerol backbone. PA is then transferred to the inner mitochondrial membrane to continue cardiolipin synthesis. Fourth, magnesium-dependent phosphatidate cytidylyltransferase catalyzes the conversion of PA into CDP-diacylglycerol. Fifth, CDP-diacylglycerol--glycerol-3-phosphate 3-phosphatidyltransferase synthesizes phosphatidylglycerophosphate (PGP). Sixth, phosphatidylglycerophosphatase and protein-tyrosine phosphatase dephosphorylates PGP to form phosphatidylglycerol (PG). Last, cardiolipin synthase catalyzes the synthesis of cardiolipin by transferring a phosphatidyl group from a second CDP-diacylglycerol to PG. It requires a divalent metal cation cofactor.

Reactions among these elements
1. Dihydroxyacetone phosphate + NADH => Glycerol 3-phosphate + NAD; catalysed by Glycerol-3-phosphate dehydrogenase [NAD(+)], cytoplasmic (GPD1)
2. Isopentadecanoyl-CoA + Glycerol 3-phosphate => Coenzyme A + LysoPA(i-15:0/0:0); catalysed by Glycerol-3-phosphate acyltransferase

Proteins
Glycerol-3-phosphate dehydrogenase [NAD(+)], cytoplasmic (GPD1, P21695); 1-Acyl-sn-glycerol-3-phosphate acyltransferase epsilon (AGPAT5, Q9NUQ2); Phosphatidate cytidylyltransferase 2 (CDS2, O95674); CDP-diacylglycerol--glycerol-3-phosphate 3-phosphatidyltransferase, mitochondrial (PGS1, Q32NB8); Phosphatidylglycerophosphatase and protein-tyrosine phosphatase 1 (PTPMT1, Q8WUK0); Cardiolipin synthase (CRLS1, Q9UJA2); Glycerol-3-phosphate acyltransferase

Genes in the diagram
GPAM

Metabolites
CDP-DG(i-15:0/i-20:0); Coenzyme A; Cytidine monophosphate; Cytidine triphosphate; Dihydroxyacetone phosphate; Glycerol 3-phosphate; Hydrogen Ion; Isoeicosanoyl-CoA; Isopentadecanoyl-CoA; LysoPA(i-15:0/0:0); NAD; NADH; PG(16:0/16:0); Phosphate; Pyrophosphate; Water

References
PMID 16678169, PMID 21173190, PMID 22409430, PMID 24549054, PMID 7772607, PMID 14702039, PMID 17974005